Murein Biosynthesis in an organism or community that the file does not name
Subsystem of SRR9274653.asm1 (Gibbons-Lab/2021_microbiome_course_data), a genome-scale metabolic model of an organism or community that the file does not name. It holds 6 reactions and 5 genes.
The model file names no subsystems; reactions are grouped by the subsystem or pathway that their identifiers have in BiGG, VMH, KEGG or MetaCyc, so a group may be only a fragment of its pathway.

reaction | equation | compartment | EC | gene rule | PMID
N-Acetylneuraminate pyruvate-lyase | N-Acetyl-D-mannosamine + H2O + Phosphoenolpyruvate <=> N-Acetylneuraminate + Phosphate | cytosol | 2.5.1.56 | - | -
Murein D,D-carboxypeptidase (murein5p3p) (periplasm) | H2O + Two linked disacharide pentapeptide and tripeptide murein units (uncrosslinked, middle of chain) => D-Alanine + Two linked disacharide tetrapeptide and tripeptide murein units (uncrosslinked, middle of chain) | periplasm | 3.4.16.4 | - | -
Murein polymerizing transglycosylase | 2 Undecaprenyl-diphospho-N-acetylmuramoyl-(N-acetylglucosamine)-L-ala-D-glu-meso-2,6-diaminopimeloyl-D-ala-D-ala [cytosol] => 2 H+ [cytosol] + Two linked disacharide pentapeptide murein units (uncrosslinked, middle of chain) [periplasm] + 2 Undecaprenyl diphosphate [cytosol] | several | - | k141_0_172 or k141_13_2 or k141_23_136 or k141_23_141 or (k141_0_172 and k141_23_136) or (k141_13_2 and k141_23_136) | -
Murein crosslinking transpeptidase 1A:(A2pm->D-ala) (periplasm) | Two linked disacharide pentapeptide murein units (uncrosslinked, middle of chain) => D-Alanine + Two disacharide linked murein units, pentapeptide crosslinked tetrapeptide (A2pm->D-ala) (middle of chain) | periplasm | - | k141_0_172 or k141_0_50 or k141_13_2 or k141_23_141 or (k141_0_50 and k141_13_2) | -
Murein L,D-carboxypeptidase (murein5px4p) (periplasm) | H2O + Two disacharide linked murein units, pentapeptide crosslinked tetrapeptide (A2pm->D-ala) (middle of chain) => D-Alanyl-D-alanine + Two disacharide linked murein units, tripeptide crosslinked tetrapeptide (A2pm->D-ala) (middle of chain) | periplasm | 3.4.17.13 | - | -
Murein crosslinking transpeptidase 1B:(A2pm->A2pm) (periplasm) | Two linked disacharide pentapeptide murein units (uncrosslinked, middle of chain) => D-Alanyl-D-alanine + Two disacharide linked murein units, pentapeptide corsslinked tripeptide (A2pm->A2pm) (middle of chain) | periplasm | - | k141_0_172 or k141_0_50 or k141_13_2 | -